One subsystem of 1496.3080.PATRIC.KEGGprot.bhi (csbl/cdifficile_diet_interactions), a genome-scale metabolic model of an organism or community that the file does not name: 5 reactions and 7 genes.
The model file names no subsystems; reactions are grouped by the subsystem or pathway that their identifiers have in BiGG, VMH, KEGG or MetaCyc, so a group may be only a fragment of its pathway.
The model names genes by KEGG entries, such as cdf:CD630_03340. These are probably homologs, not this organism's own genes.

1. 3,4-Dihydroxyphenylglycolaldehyde Reductase, EC 1.1.1.1
   3,4-Dihydroxymandelaldehyde + NADH + H+ <-> 3,4-Dihydroxyphenylethyleneglycol + NAD  (cytosol)
   Genes: cdf:CD630_03340 or pdc:CDIF630_03250 or toc:Toce_0214 or phy:AJ81_06075 or pdc:CDIF630_03291

2. 3-Fumarylpyruvate Fumarylhydrolase, EC 3.7.1.-, 3.7.1.20, 3.7.1.5
   3-Fumarylpyruvate + H2O -> Pyruvate + H+ + Fumarate  (cytosol)
   Genes: gej:A0V43_04730 or aqt:FN924_17550

3. Homogentisate:oxygen 1,2-oxidoreductase (decyclizing), EC 1.13.11.5
   O2 + Homogentisate -> 4-Maleylacetoacetate + H+  (cytosol)

4. 4-Maleylacetoacetate cis-trans-isomerase, EC 5.2.1.2
   4-Maleylacetoacetate <-> Fumarylacetoacetate  (cytosol)

5. 4-Fumarylacetoacetate Fumarylhydrolase, EC 3.7.1.2
   Fumarylacetoacetate + H2O -> H+ + Fumarate + Acetoacetate  (cytosol)

Genes: cdf:CD630_03340, pdc:CDIF630_03250, toc:Toce_0214, phy:AJ81_06075, pdc:CDIF630_03291, gej:A0V43_04730, aqt:FN924_17550

Subsystem: Tyrosine metabolism